One subsystem of iCyn731 (Fxe/biomodels), a genome-scale metabolic model of an organism or community that the file does not name: 9 reactions and 8 genes.
The model file names no subsystems; reactions are grouped by the subsystem or pathway that their identifiers have in BiGG, VMH, KEGG or MetaCyc, so a group may be only a fragment of its pathway.

1. 2,3,4,5-Tetrahydrodipicolinate:NAD+ oxidoreductase, EC 1.3.1.26
   NADH + H+ + Dihydrodipicolinate → NAD + tetrahydrodipicolinate  (cytosol)
   Genes: Cyan7425_3555

2. LL-2,6-diaminoheptanedioate:2-oxoglutarate aminotransferase, EC 2.6.1.83
   2-Oxoglutarate + LL-2,6-Diaminopimelate ⇌ L-Glutamate + H2O + H+ + tetrahydrodipicolinate  (cytosol)
   Genes: Cyan7425_4424

3. 2,3,4,5-Tetrahydrodipicolinate:NADP+ oxidoreductase, EC 1.3.1.26
   H+ + NADPH + Dihydrodipicolinate → NADP + tetrahydrodipicolinate  (cytosol)
   Genes: Cyan7425_3555

4. 2-Hydroxybutane-1,2,4-tricarboxylate 2-oxoglutarate-lyase, EC 2.3.3.14
   2-Oxoglutarate + H2O + Acetyl-CoA → H+ + CoA + Homocitrate  (cytosol)
   Genes: Cyan7425_2367

5. N-Succinyl-LL-2,6-diaminoheptanedioate amidohydrolase, EC 3.5.1.18
   H2O + N-Succinyl-L-2,6-diaminopimelate ⇌ Succinate + LL-2,6-Diaminopimelate  (cytosol)
   Genes: Cyan7425_0982

6. LL-2,6-Diaminoheptanedioate 2-epimerase, EC 5.1.1.7
   LL-2,6-Diaminopimelate ⇌ meso-2,6-Diaminopimelate  (cytosol)
   Genes: Cyan7425_0549

7. meso-2,6-Diaminoheptanedioate carboxy-lyase, EC 4.1.1.20
   H+ + meso-2,6-Diaminopimelate → CO2 + L-Lysine  (cytosol)
   Genes: Cyan7425_4702

8. UDP-N-acetylmuramoyl-L-alanyl-D-glutamate:meso-2,6-, EC 6.3.2.13
   ATP + meso-2,6-Diaminopimelate + UDP-N-acetylmuramoyl-L-alanyl-D-glutamate → H+ + ADP + Phosphate + UDP-N-acetylmuramoyl-L-alanyl-D-gamma-glutamyl-meso-2-6-diaminopimelate  (cytosol)
   Genes: Cyan7425_0619

9. UDP-N-acetylmuramoyl-L-alanyl-D-glutamyl-meso-2,6-, EC 6.3.2.15
   ATP + Ala-Ala + UDP-N-acetylmuramoyl-L-alanyl-D-gamma-glutamyl-meso-2-6-diaminopimelate → H+ + ADP + Phosphate + UDP-N-acetylmuramoyl-L-alanyl-D-glutamyl-6-carboxy-L-lysyl-D-alanyl- D-alanine  (cytosol)
   Genes: Cyan7425_5148

Genes: Cyan7425_4702, Cyan7425_0549, Cyan7425_0619, Cyan7425_3555, Cyan7425_5148, Cyan7425_4424, Cyan7425_2367, Cyan7425_0982

Subsystem: Lysine biosynthesis